One subsystem of SRR9221893.asm1 (Gibbons-Lab/2021_microbiome_course_data), a genome-scale metabolic model of an organism or community that the file does not name: 7 reactions and 7 genes.
The model file names no subsystems; reactions are grouped by the subsystem or pathway that their identifiers have in BiGG, VMH, KEGG or MetaCyc, so a group may be only a fragment of its pathway.

- Acetyl-CoA + Hexanoyl-CoA (n-C6:0CoA) <-> 3-Oxooctanoyl-CoA + Coenzyme A in the cytosol. Acetyl-CoA C-acyltransferase (hexanoyl-CoA) (r) (EC 2.3.1.9), no gene assigned.
- Acetyl-CoA + ATP + Bicarbonate -> ADP + H+ + Malonyl CoA + Phosphate in the cytosol. Acetyl-CoA carboxylase (EC 6.4.1.2), encoded by k79_21_57 or k79_92_220 or k79_92_221 or k79_92_222 or (k79_92_220 and k79_92_221) or (k79_92_220 and k79_92_222) or (k79_92_219 and k79_92_220 and k79_92_221 and k79_92_222) or (k79_21_57 and k79_92_219 and k79_92_220 and k79_92_221 and k79_92_222).
- Acyl carrier protein + Malonyl CoA <-> Coenzyme A + Malonyl-[acyl-carrier protein] in the cytosol. Malonyl-CoA-ACP transacylase (EC 2.3.1.-, 2.3.1.0, 2.3.1.39, 2.3.1.85, 2.3.1.86), encoded by k79_92_119 or k79_92_225 or (k79_92_119 and k79_92_225).
- Flavin adenine dinucleotide oxidized + Tetradecanoyl-CoA (n-C14:0CoA) <-> Flavin adenine dinucleotide reduced + Trans-Tetradec-2-enoyl-CoA in the cytosol. Acyl-CoA dehydrogenase (tetradecanoyl-CoA) (EC 1.3.3.6, 1.3.8.7, 1.3.8.8, 1.3.8.9, 1.3.99.-, 1.3.99.3), no gene assigned.
- Tetradecenoyl-CoA (n-C14:1CoA) <-> Trans-Tetradec-2-enoyl-CoA in the cytosol. 3-cis-2-trans-enoyl-CoA isomerase (EC 5.3.3.8), no gene assigned.
- Flavin adenine dinucleotide oxidized + Palmitoyl-CoA (n-C16:0CoA) <-> Flavin adenine dinucleotide reduced + Trans-Hexadec-2-enoyl-CoA in the cytosol. Acyl-CoA dehydrogenase (hexadecanoyl-CoA) (EC 1.3.3.6, 1.3.8.7, 1.3.8.8, 1.3.8.9, 1.3.99.-, 1.3.99.3), no gene assigned.
- Hexadecenoyl-CoA (n-C16:1CoA) <-> Trans-Hexadec-2-enoyl-CoA in the cytosol. 3-cis-2-trans-enoyl-CoA isomerase (EC 5.3.3.8), no gene assigned.

Subsystem: Membrane Lipid Metabolism